One subsystem of miBC2022_Anaerotardibacter_muris_CLA_AA_M13-draft (thh32/MiMiC2), a genome-scale metabolic model of an organism or community that the file does not name: 5 reactions and 1 gene.

reaction | equation | compartment | EC | gene rule | PMID
alpha-D-Glucose 1-phosphate 1,6-phosphomutase | Glucose-1-phosphate <-> D-glucose-6-phosphate | cytosol | 5.4.2.2, 2.7.5.1 | NODE_8_length_82720_cov_50.464068_28530_30005 | -
D-Ribose 1,5-phosphomutase | Ribose 1-phosphate <-> ribose-5-phosphate | cytosol | 5.4.2.2, 2.7.5.1 | NODE_8_length_82720_cov_50.464068_28530_30005 | -
alpha-D-Hexose 1-phosphate 1,6-phosphomutase | alpha-D-Hexose 1-phosphate <-> alpha-D-Hexose 6-phosphate | cytosol | 5.4.2.2, 2.7.5.1 | NODE_8_length_82720_cov_50.464068_28530_30005 | -
alpha-D-glucose 1,6-phosphomutase | Glucose-1-phosphate <-> beta-D-Glucose 6-phosphate | cytosol | 5.4.2.2, 2.7.5.1 | NODE_8_length_82720_cov_50.464068_28530_30005 | -
D-Ribose 1,5-phosphomutase | Ribose 1-phosphate <-> alpha-D-Ribose 5-phosphate | cytosol | 5.4.2.2, 2.7.5.1 | NODE_8_length_82720_cov_50.464068_28530_30005 | -

Subsystem: starch degradation V